One subsystem of 1010840.4 (emmamglass/PATHGENN), a genome-scale metabolic model of Streptococcus pyogenes MGAS1882: 37 reactions and 13 genes.
The model file names no subsystems; reactions are grouped by the subsystem or pathway that their identifiers have in BiGG, VMH, KEGG or MetaCyc, so a group may be only a fragment of its pathway.
Gene identifiers with a prefix, such as stg:MGAS15252_0392, appear to be sequence matches in KEGG and can belong to other species.

1. (3R)-3-Hydroxypalmitoyl-[acyl-carrier-protein]:NADP+ oxidoreductase, EC 1.1.1.100, 2.3.1.85, 2.3.1.86
   R-3-hydroxypalmitoyl-acyl-carrierprotein- + NADP + 2 H+ <-> NADPH + 3-oxohexadecanoyl-acp  (cytosol)
   Genes: stg:MGAS15252_0392 or spg:SpyM3_1523

2. 3-oxoacyl-[acyl-carrier-protein] synthase, EC 2.3.1.179, 2.3.1.180, 2.3.1.41
   Myristoyl-ACP + Malonyl-acyl-carrierprotein- <-> 3-oxohexadecanoyl-acp + CO2 + ACP  (cytosol)
   Genes: spk:MGAS9429_Spy1491

3. 3-oxo-hexanoyl-[acyl-carrier protein] synthase, EC 2.3.1.179, 2.3.1.180, 2.3.1.41
   Butyryl-ACP + Malonyl-acyl-carrierprotein- <-> CO2 + 3-Oxohexanoyl-[acp] + ACP  (cytosol)
   Genes: spk:MGAS9429_Spy1491

4. 3-Hydroxyhexanoyl-[Acyl-Carrier Protein] Reductase, EC 1.1.1.100, 2.3.1.85, 2.3.1.86
   D-3-Hydroxyhexanoyl-[acp] + NADP <-> NADPH + 3-Oxohexanoyl-[acp]  (cytosol)
   Genes: stg:MGAS15252_0392 or spg:SpyM3_1523

5. 3-oxo-decanoyl-[acyl-carrier protein] synthase, EC 2.3.1.179, 2.3.1.180, 2.3.1.41
   Octanoyl-ACP + Malonyl-acyl-carrierprotein- <-> 3-oxodecanoyl-acp + CO2 + ACP  (cytosol)
   Genes: spk:MGAS9429_Spy1491

6. (3R)-3-Hydroxydecanoyl-[acyl-carrier-protein]:NADP+ oxidoreductase, EC 1.1.1.100, 2.3.1.85, 2.3.1.86
   (R)-3-Hydroxydecanoyl-[acyl-carrier protein] + NADP <-> NADPH + H+ + 3-oxodecanoyl-acp  (cytosol)
   Genes: stg:MGAS15252_0392 or spg:SpyM3_1523

7. Beta-Ketoacyl-Acp Synthetase, EC 2.3.1.179, 2.3.1.180, 2.3.1.41
   Dodecanoyl-ACP + Malonyl-acyl-carrierprotein- <-> 3-oxotetradecanoyl-acp + CO2 + ACP  (cytosol)
   Genes: spk:MGAS9429_Spy1491

8. 3-Oxo-Meristoyl-[Acyl-Carrier Protein] Reductase, EC 1.1.1.100, 2.3.1.85, 2.3.1.86
   HMA + NADP <-> NADPH + 3-oxotetradecanoyl-acp  (cytosol)
   Genes: stg:MGAS15252_0392 or spg:SpyM3_1523

9. 3-oxo-octanoyl-[acyl-carrier protein] synthase, EC 2.3.1.179, 2.3.1.180, 2.3.1.41
   Hexanoyl-ACP + H+ + Malonyl-acyl-carrierprotein- <-> 3-oxooctanoyl-acp + CO2 + ACP  (cytosol)
   Genes: spk:MGAS9429_Spy1491

10. (3R)-3-Hydroxyoctanoyl-[acyl-carrier-protein]:NADP+ oxidoreductase, EC 1.1.1.100, 2.3.1.85, 2.3.1.86
   (R)-3-Hydroxyoctanoyl-[acyl-carrier protein] + NADP <-> NADPH + H+ + 3-oxooctanoyl-acp  (cytosol)
   Genes: stg:MGAS15252_0392 or spg:SpyM3_1523

11. Acetoacetyl-[Acyl-Carrier Protein] Synthase, EC 2.3.1.179, 2.3.1.180, 2.3.1.41
   Acetyl-ACP + Malonyl-acyl-carrierprotein- <-> Acetoacetyl-ACP + CO2 + ACP  (cytosol)
   Genes: spk:MGAS9429_Spy1491

12. (3R)-3-Hydroxybutanoyl-[acyl-carrier protein]:NADP+ oxidoreductase, EC 1.1.1.100, 2.3.1.85, 2.3.1.86
   (R)-3-Hydroxybutanoyl-[acyl-carrier protein] + NADP <-> NADPH + Acetoacetyl-ACP  (cytosol)
   Genes: stg:MGAS15252_0392 or spg:SpyM3_1523

13. 3-oxo-dodecanoyl-[acyl-carrier protein] synthase, EC 2.3.1.179, 2.3.1.180, 2.3.1.41
   Decanoyl-ACP + Malonyl-acyl-carrierprotein- <-> 3-oxododecanoyl-acp + CO2 + ACP  (cytosol)
   Genes: spk:MGAS9429_Spy1491

14. 3-Oxo-Dodecanoyl-[Acyl-Carrier Protein] Reductase, EC 1.1.1.100, 2.3.1.85, 2.3.1.86
   D-3-Hydroxydodecanoyl-[acp] + NADP <-> NADPH + 3-oxododecanoyl-acp  (cytosol)
   Genes: stg:MGAS15252_0392 or spg:SpyM3_1523

15. 3-Oxoacyl-[Acyl-Carrier-Protein] Synthase Homolog, EC 2.3.1.-, 2.3.1.179, 2.3.1.41
   hexadecanoyl-acp + H+ + Malonyl-acyl-carrierprotein- <-> 3-Oxostearoyl-[acp] + CO2 + ACP  (cytosol)
   Genes: spk:MGAS9429_Spy1491

16. Fatty-Acyl-Acp Hydrolase (N-C8:0), EC 3.1.2.-, 3.1.2.14
   H2O + Octanoyl-ACP <-> octanoate + H+ + ACP  (cytosol)
   Genes: stg:MGAS15252_0793

17. Fatty-Acyl-Acp Hydrolase (N-C10:0), EC 3.1.2.-, 3.1.2.14
   H2O + Decanoyl-ACP <-> Decanoate + H+ + ACP  (cytosol)
   Genes: stg:MGAS15252_0793

18. 3.1.2.21-RXN, EC 3.1.2.14
   H2O + Dodecanoyl-ACP <-> ddca + H+ + ACP  (cytosol)
   Genes: stg:MGAS15252_0793

19. FabD, EC 2.3.1.39, 2.3.1.85, 2.3.1.86
   H+ + Malonyl-CoA + ACP <-> CoA + Malonyl-acyl-carrierprotein-  (cytosol)
   Genes: stg:MGAS15252_1337

20. acetyl-CoA:[acyl-carrier-protein] S-acetyltransferase, EC 2.3.1.179, 2.3.1.180, 2.3.1.38
   Acetyl-CoA + ACP <-> CoA + Acetyl-ACP  (cytosol)

21. Fatty-Acid Synthase, EC 2.3.1.85, 2.3.1.86, 4.2.1.58
   (R)-3-Hydroxyoctanoyl-[acyl-carrier protein] <-> (2E)-Octenoyl-[acp] + H2O  (cytosol)
   Genes: spg:SpyM3_1520

22. Trans Oct-2-Enoyl-[Acp] Reductase, EC 1.3.1.9, 2.3.1.86
   NAD + Octanoyl-ACP <-> NADH + H+ + (2E)-Octenoyl-[acp]  (cytosol)
   Genes: spy:SPy_1751

23. Fatty-Acid Synthase, EC 2.3.1.85, 2.3.1.86, 4.2.1.58
   D-3-Hydroxyhexanoyl-[acp] <-> (2E)-Hexenoyl-[acp] + H2O  (cytosol)
   Genes: spg:SpyM3_1520

24. Trans Hex-2-Enoyl-[Acp]-Reductase, EC 1.3.1.9, 2.3.1.86
   NAD + Hexanoyl-ACP <-> NADH + H+ + (2E)-Hexenoyl-[acp]  (cytosol)
   Genes: spy:SPy_1751

25. Fatty-Acid Synthase, EC 2.3.1.85, 2.3.1.86, 4.2.1.58
   (R)-3-Hydroxydecanoyl-[acyl-carrier protein] <-> (2E)-Decenoyl-[acp] + H2O + H+  (cytosol)
   Genes: spg:SpyM3_1520

26. 2enoyl-acp reductase (c10:0), EC 1.3.1.9, 2.3.1.86
   NAD + Decanoyl-ACP <-> NADH + 2 H+ + (2E)-Decenoyl-[acp]  (cytosol)
   Genes: spy:SPy_1751

27. decenoyl-[acyl-carrier-protein] delta2-trans-delta3-cis-isomerase, EC 5.3.3.14
   (2E)-Decenoyl-[acp] <-> cis-3-Decenoyl-[acyl-carrier protein]  (cytosol)
   Genes: spy:SPy_1758

28. Crotonoyl-[Acyl-Carrier-Protein] Hydratase, EC 4.2.1.58
   (R)-3-Hydroxybutanoyl-[acyl-carrier protein] <-> But-2-enoyl-[acyl-carrier protein] + H2O  (cytosol)
   Genes: spg:SpyM3_1520

29. 2enoyl-acp reductase (c4:0), EC 1.3.1.9, 2.3.1.86
   NAD + Butyryl-ACP <-> NADH + 2 H+ + But-2-enoyl-[acyl-carrier protein]  (cytosol)
   Genes: spy:SPy_1751

30. Fatty-Acid Synthase, EC 2.3.1.85, 2.3.1.86, 4.2.1.58
   D-3-Hydroxydodecanoyl-[acp] <-> (2E)-Dodecenoyl-[acp] + H2O  (cytosol)
   Genes: spg:SpyM3_1520

31. Trans Dodec-2-Enoyl-[Acp] Reductase, EC 1.3.1.9, 2.3.1.86
   NAD + Dodecanoyl-ACP <-> NADH + 2 H+ + (2E)-Dodecenoyl-[acp]  (cytosol)
   Genes: spy:SPy_1751

32. Fatty-Acid Synthase, EC 2.3.1.85, 2.3.1.86, 4.2.1.59
   HMA <-> (2E)-Tetradecenoyl-[acp] + H2O  (cytosol)
   Genes: spg:SpyM3_1520

33. C-acyltransferase(decarboxylating, oxoacyl- and enoyl-reducing), EC 1.3.1.9, 2.3.1.86
   NAD + Myristoyl-ACP <-> NADH + 2 H+ + (2E)-Tetradecenoyl-[acp]  (cytosol)
   Genes: spy:SPy_1751

34. Fatty-Acid Synthase, EC 2.3.1.85, 2.3.1.86, 4.2.1.61
   2 H+ + R-3-hydroxypalmitoyl-acyl-carrierprotein- <-> (2E)-Hexadecenoyl-[acp] + H2O  (cytosol)
   Genes: spg:SpyM3_1520

35. 2enoyl-acp reductase (c16:0), EC 1.3.1.9, 2.3.1.86
   NAD + hexadecanoyl-acp <-> NADH + H+ + (2E)-Hexadecenoyl-[acp]  (cytosol)
   Genes: spy:SPy_1751

36. ACCOACr, EC 6.4.1.2
   ATP + Acetyl-CoA + H2CO3 -> Malonyl-CoA + ADP + Phosphate + H+  (cytosol)
   Genes: spg:SpyM3_1517 or spy:SPy_1747 or spg:SpyM3_1518 or spg:SpyM3_1519

37. Acyl-Coenzyme A Ligase, EC 6.2.1.3
   ATP + CoA + Palmitate -> PPi + AMP + H+ + Palmitoyl-CoA  (cytosol)
   Genes: stg:MGAS15252_0462

Subsystem: Fatty acid biosynthesis